44275.5 (emmamglass/PATHGENN): Limonene and pinene degradation
Organism: Leptospira interrogans serovar Copenhageni
3 reactions and 5 genes.
The model file names no subsystems; reactions are grouped by the subsystem or pathway that their identifiers have in BiGG, VMH, KEGG or MetaCyc, so a group may be only a fragment of its pathway.
The model names genes by KEGG entries, such as lis:LIL_10573. These are probably homologs, not this organism's own genes.

- cis-2-Methyl-5-isopropylhexa-2,5-dienoyl-CoA + H2O ⇌ 3-Hydroxy-2,6-dimethyl-5-methylene-heptanoyl-CoA in the cytosol. cis-2-Methyl-5-isopropylhexa-2,5-dienoyl-CoA hydro-lyase (EC 4.2.1.17), encoded by lis:LIL_10573 or lie:LIF_A2699 or lil:LA_1032.
- trans-2-Methyl-5-isopropylhexa-2,5-dienoyl-CoA + H2O ⇌ 3-Hydroxy-2,6-dimethyl-5-methylene-heptanoyl-CoA in the cytosol. trans-2-Methyl-5-isopropylhexa-2,5-dienoyl-CoA hydro-lyase (EC 4.2.1.17), encoded by lis:LIL_10573 or lie:LIF_A2699 or lil:LA_1032.
- Perillaldehyde + H2O + NAD ⇌ Perillic acid + NADH + 2 H+ in the cytosol. Aldehyde:NAD+ oxidoreductase (EC 1.2.1.3), encoded by sld:T261_0279 or lic:LIC_12761.